ecoli_k12 (kshitijtandon/fisabio-gapseq-workshop): menaquinol-13 biosynthesis
Organism: an organism or community that the file does not name
5 reactions and 2 genes.

- S-Adenosyl-L-methionine + Demethylphylloquinone -> H+ + S-Adenosyl-homocysteine + Vitamin K1 in the cytosol. rxn04674 (EC 2.1.1.163), encoded by YP_026269.1.
- 1-4-Dihydroxy-2-naphthoate + Farnesylfarnesylgeraniol -> PPi + CO2 + 2-Demethylmenaquinol 8 in the cytosol. 1,4-dihydroxy-2-naphthoate octaprenyltransferase (EC 2.5.1.74), encoded by NP_418365.1.
- S-Adenosyl-L-methionine + 2-Demethylmenaquinol 8 -> H+ + S-Adenosyl-homocysteine + Menaquinol 8 in the cytosol. S-adenosylmethione:2-demthylmenaquinole methyltransferase (menaquinone 8) (EC 2.1.1.163), encoded by YP_026269.1.
- 1-4-Dihydroxy-2-naphthoate + all-trans-Hexaprenyl diphosphate -> PPi + CO2 + 2-[(2E,6E,10E,14E,18E)-3,7,11,15,19,23-hexamethyltetracosa-2,6,10,14,18,22-hexaen-1-yl]naphthalene-1,4-diol in the cytosol. 1-4-dihydroxy-2-naphthoate-hexaprenyltransferase (EC 2.5.1.74), encoded by NP_418365.1.
- S-Adenosyl-L-methionine + 2-[(2E,6E,10E,14E,18E)-3,7,11,15,19,23-hexamethyltetracosa-2,6,10,14,18,22-hexaen-1-yl]naphthalene-1,4-diol -> H+ + S-Adenosyl-homocysteine + Menaquinol6 in the cytosol. RXN-9220 (EC 2.1.1.163), encoded by YP_026269.1.

Genes: YP_026269.1, NP_418365.1